Path2Models BMID000000142822: Tropane, piperidine and pyridine alkaloid biosynthesis
Organism: Chlamydia trachomatis serovar A (strain A2497)
1 reaction and 1 gene.
The model assigns no subsystems; reactions are grouped by the KEGG pathway of their KEGG reaction, so a group may be only a fragment of its pathway. Arrows are two-way because the pipeline did not curate directions.

1. L-Phenylalanine:2-oxoglutarate aminotransferase, EC 2.6.1.1, 2.6.1.24, 2.6.1.42, 2.6.1.5, 2.6.1.57, 2.6.1.58, 2.6.1.60, 2.6.1.7, 2.6.1.9
   2-oxoglutarate + L-phenylalanine <=> keto-phenylpyruvate + L-glutamate  (intracellular)
   Genes: MetaCyc_GJU4_672_MONOMER
   KEGG R00694